A KEGG organism pathway
Organism: Acetivibrio thermocellus DSM 1313 (Prokaryotes > Bacteria > Clostridia > Acetivibrio)
Derived from the reference map by orthology, which does not show that the pathway is active here.

Reaction sequence 1
Step 1: Acetyl-[acyl-carrier protein] + Malonyl-[acyl-carrier protein] => Acetoacetyl-[acp]. Acetyl-[acyl-carrier protein] + Malonyl-[acyl-carrier protein] <=> Acetoacetyl-[acp] + CO2 + Acyl-carrier protein (R04355, EC 2.3.1.179). Catalysed by 3-oxoacyl-[acyl-carrier-protein] synthase II: Clo1313_1285.
Step 2: Acetoacetyl-[acp] <=> (3R)-3-Hydroxybutanoyl-[acyl-carrier protein]. (3R)-3-Hydroxybutanoyl-[acyl-carrier protein] + NADP+ <=> Acetoacetyl-[acp] + NADPH + H+ (R04533, EC 1.1.1.100). Catalysed by 3-oxoacyl-[acyl-carrier protein] reductase: Clo1313_1283.
Step 3: (3R)-3-Hydroxybutanoyl-[acyl-carrier protein] <=> But-2-enoyl-[acyl-carrier protein]. (3R)-3-Hydroxybutanoyl-[acyl-carrier protein] <=> But-2-enoyl-[acyl-carrier protein] + H2O (R04428, EC 4.2.1.59). Catalysed by 3-hydroxyacyl-[acyl-carrier-protein] dehydratase: Clo1313_0213.
Step 4: But-2-enoyl-[acyl-carrier protein] <=> Butyryl-[acp]. Butyryl-[acp] + NAD+ <=> But-2-enoyl-[acyl-carrier protein] + NADH + H+ (R04429, EC 1.3.1.9). Catalysed by enoyl-[acyl-carrier protein] reductase I: Clo1313_0720. Alternatively: Butyryl-[acp] + NADP+ <=> But-2-enoyl-[acyl-carrier protein] + NADPH + H+ (R04430, EC 1.3.1.10). Catalysed by enoyl-[acyl-carrier protein] reductase I: Clo1313_0720.
Step 5: Butyryl-[acp] + Malonyl-[acyl-carrier protein] => 3-Oxohexanoyl-[acp]. Butyryl-[acp] + Malonyl-[acyl-carrier protein] <=> 3-Oxohexanoyl-[acp] + CO2 + Acyl-carrier protein (R04952, EC 2.3.1.179). Catalysed by 3-oxoacyl-[acyl-carrier-protein] synthase II: Clo1313_1285.
Step 6: 3-Oxohexanoyl-[acp] <=> (3R)-3-Hydroxyhexanoyl-[acyl-carrier protein]. (3R)-3-Hydroxyhexanoyl-[acyl-carrier protein] + NADP+ <=> 3-Oxohexanoyl-[acp] + NADPH + H+ (R04953, EC 1.1.1.100). Catalysed by 3-oxoacyl-[acyl-carrier protein] reductase: Clo1313_1283.
Step 7: (3R)-3-Hydroxyhexanoyl-[acyl-carrier protein] <=> trans-Hex-2-enoyl-[acp]. (3R)-3-Hydroxyhexanoyl-[acyl-carrier protein] <=> trans-Hex-2-enoyl-[acp] + H2O (R04954, EC 4.2.1.59). Catalysed by 3-hydroxyacyl-[acyl-carrier-protein] dehydratase: Clo1313_0213.
Step 8: trans-Hex-2-enoyl-[acp] <=> Hexanoyl-[acp]. Hexanoyl-[acp] + NAD+ <=> trans-Hex-2-enoyl-[acp] + NADH + H+ (R04955, EC 1.3.1.9). Catalysed by enoyl-[acyl-carrier protein] reductase I: Clo1313_0720. Alternatively: Hexanoyl-[acp] + NADP+ <=> trans-Hex-2-enoyl-[acp] + NADPH + H+ (R04956, EC 1.3.1.10). Catalysed by enoyl-[acyl-carrier protein] reductase I: Clo1313_0720.
Step 9: Hexanoyl-[acp] + Malonyl-[acyl-carrier protein] => 3-Oxooctanoyl-[acp]. Hexanoyl-[acp] + Malonyl-[acyl-carrier protein] <=> 3-Oxooctanoyl-[acp] + CO2 + Acyl-carrier protein (R04957, EC 2.3.1.179). Catalysed by 3-oxoacyl-[acyl-carrier-protein] synthase II: Clo1313_1285.
Step 10: 3-Oxooctanoyl-[acp] <=> (3R)-3-Hydroxyoctanoyl-[acyl-carrier protein]. (3R)-3-Hydroxyoctanoyl-[acyl-carrier protein] + NADP+ <=> 3-Oxooctanoyl-[acp] + NADPH + H+ (R04536, EC 1.1.1.100). Catalysed by 3-oxoacyl-[acyl-carrier protein] reductase: Clo1313_1283.
Step 11: (3R)-3-Hydroxyoctanoyl-[acyl-carrier protein] <=> trans-Oct-2-enoyl-[acp]. (3R)-3-Hydroxyoctanoyl-[acyl-carrier protein] <=> trans-Oct-2-enoyl-[acp] + H2O (R04537, EC 4.2.1.59). Catalysed by 3-hydroxyacyl-[acyl-carrier-protein] dehydratase: Clo1313_0213.
Step 12: trans-Oct-2-enoyl-[acp] <=> Octanoyl-[acp]. Octanoyl-[acp] + NAD+ <=> trans-Oct-2-enoyl-[acp] + NADH + H+ (R04958, EC 1.3.1.9). Catalysed by enoyl-[acyl-carrier protein] reductase I: Clo1313_0720. Alternatively: Octanoyl-[acp] + NADP+ <=> trans-Oct-2-enoyl-[acp] + NADPH + H+ (R04959, EC 1.3.1.10). Catalysed by enoyl-[acyl-carrier protein] reductase I: Clo1313_0720.
Step 13: Octanoyl-[acp] + Malonyl-[acyl-carrier protein] => 3-Oxodecanoyl-[acp]. Octanoyl-[acp] + Malonyl-[acyl-carrier protein] <=> 3-Oxodecanoyl-[acp] + CO2 + Acyl-carrier protein (R04960, EC 2.3.1.179). Catalysed by 3-oxoacyl-[acyl-carrier-protein] synthase II: Clo1313_1285.
Step 14: 3-Oxodecanoyl-[acp] <=> (3R)-3-Hydroxydecanoyl-[acyl-carrier protein]. (3R)-3-Hydroxydecanoyl-[acyl-carrier protein] + NADP+ <=> 3-Oxodecanoyl-[acp] + NADPH (R04534, EC 1.1.1.100). Catalysed by 3-oxoacyl-[acyl-carrier protein] reductase: Clo1313_1283.
Step 15: (3R)-3-Hydroxydecanoyl-[acyl-carrier protein] <=> trans-Dec-2-enoyl-[acp]. (3R)-3-Hydroxydecanoyl-[acyl-carrier protein] <=> trans-Dec-2-enoyl-[acp] + H2O (R04535, EC 4.2.1.59). Catalysed by 3-hydroxyacyl-[acyl-carrier-protein] dehydratase: Clo1313_0213.
Step 16: trans-Dec-2-enoyl-[acp] <=> Decanoyl-[acp]. Decanoyl-[acp] + NAD+ <=> trans-Dec-2-enoyl-[acp] + NADH + H+ (R04961, EC 1.3.1.9). Catalysed by enoyl-[acyl-carrier protein] reductase I: Clo1313_0720. Alternatively: Decanoyl-[acp] + NADP+ <=> trans-Dec-2-enoyl-[acp] + NADPH + H+ (R04962, EC 1.3.1.10). Catalysed by enoyl-[acyl-carrier protein] reductase I: Clo1313_0720.
Step 17: Decanoyl-[acp] + Malonyl-[acyl-carrier protein] => 3-Oxododecanoyl-[acp]. Decanoyl-[acp] + Malonyl-[acyl-carrier protein] <=> 3-Oxododecanoyl-[acp] + CO2 + Acyl-carrier protein (R04963, EC 2.3.1.179). Catalysed by 3-oxoacyl-[acyl-carrier-protein] synthase II: Clo1313_1285.
Step 18: 3-Oxododecanoyl-[acp] <=> (3R)-3-Hydroxydodecanoyl-[acyl-carrier protein]. (3R)-3-Hydroxydodecanoyl-[acyl-carrier protein] + NADP+ <=> 3-Oxododecanoyl-[acp] + NADPH + H+ (R04964, EC 1.1.1.100). Catalysed by 3-oxoacyl-[acyl-carrier protein] reductase: Clo1313_1283.
Step 19: (3R)-3-Hydroxydodecanoyl-[acyl-carrier protein] <=> trans-Dodec-2-enoyl-[acp]. (3R)-3-Hydroxydodecanoyl-[acyl-carrier protein] <=> trans-Dodec-2-enoyl-[acp] + H2O (R04965, EC 4.2.1.59). Catalysed by 3-hydroxyacyl-[acyl-carrier-protein] dehydratase: Clo1313_0213.
Step 20: trans-Dodec-2-enoyl-[acp] <=> Dodecanoyl-[acyl-carrier protein]. Dodecanoyl-[acyl-carrier protein] + NAD+ <=> trans-Dodec-2-enoyl-[acp] + NADH + H+ (R04724, EC 1.3.1.9). Catalysed by enoyl-[acyl-carrier protein] reductase I: Clo1313_0720. Alternatively: Dodecanoyl-[acyl-carrier protein] + NADP+ <=> trans-Dodec-2-enoyl-[acp] + NADPH + H+ (R04725, EC 1.3.1.10). Catalysed by enoyl-[acyl-carrier protein] reductase I: Clo1313_0720.
Step 21: Dodecanoyl-[acyl-carrier protein] + Malonyl-[acyl-carrier protein] => 3-Oxotetradecanoyl-[acp]. Dodecanoyl-[acyl-carrier protein] + Malonyl-[acyl-carrier protein] <=> 3-Oxotetradecanoyl-[acp] + CO2 + Acyl-carrier protein (R04726, EC 2.3.1.179). Catalysed by 3-oxoacyl-[acyl-carrier-protein] synthase II: Clo1313_1285.
Step 22: 3-Oxotetradecanoyl-[acp] <=> (3R)-3-Hydroxytetradecanoyl-[acyl-carrier protein]. (3R)-3-Hydroxytetradecanoyl-[acyl-carrier protein] + NADP+ <=> 3-Oxotetradecanoyl-[acp] + NADPH + H+ (R04566, EC 1.1.1.100). Catalysed by 3-oxoacyl-[acyl-carrier protein] reductase: Clo1313_1283.
Step 23: (3R)-3-Hydroxytetradecanoyl-[acyl-carrier protein] <=> trans-Tetradec-2-enoyl-[acp]. (3R)-3-Hydroxytetradecanoyl-[acyl-carrier protein] <=> trans-Tetradec-2-enoyl-[acp] + H2O (R04568, EC 4.2.1.59). Catalysed by 3-hydroxyacyl-[acyl-carrier-protein] dehydratase: Clo1313_0213.
Step 24: trans-Tetradec-2-enoyl-[acp] <=> Tetradecanoyl-[acp]. Tetradecanoyl-[acp] + NAD+ <=> trans-Tetradec-2-enoyl-[acp] + NADH + H+ (R04966, EC 1.3.1.9). Catalysed by enoyl-[acyl-carrier protein] reductase I: Clo1313_0720. Alternatively: Tetradecanoyl-[acp] + NADP+ <=> trans-Tetradec-2-enoyl-[acp] + NADPH + H+ (R04967, EC 1.3.1.10). Catalysed by enoyl-[acyl-carrier protein] reductase I: Clo1313_0720.
Step 25: Tetradecanoyl-[acp] + Malonyl-[acyl-carrier protein] => 3-Oxohexadecanoyl-[acp]. Tetradecanoyl-[acp] + Malonyl-[acyl-carrier protein] <=> 3-Oxohexadecanoyl-[acp] + CO2 + Acyl-carrier protein (R04968, EC 2.3.1.179). Catalysed by 3-oxoacyl-[acyl-carrier-protein] synthase II: Clo1313_1285.
Step 26: 3-Oxohexadecanoyl-[acp] <=> (3R)-3-Hydroxypalmitoyl-[acyl-carrier protein]. (3R)-3-Hydroxypalmitoyl-[acyl-carrier protein] + NADP+ <=> 3-Oxohexadecanoyl-[acp] + NADPH + H+ (R04543, EC 1.1.1.100). Catalysed by 3-oxoacyl-[acyl-carrier protein] reductase: Clo1313_1283.
Step 27: (3R)-3-Hydroxypalmitoyl-[acyl-carrier protein] <=> trans-Hexadec-2-enoyl-[acp]. (3R)-3-Hydroxypalmitoyl-[acyl-carrier protein] <=> trans-Hexadec-2-enoyl-[acp] + H2O (R04544, EC 4.2.1.59). Catalysed by 3-hydroxyacyl-[acyl-carrier-protein] dehydratase: Clo1313_0213.
Step 28: trans-Hexadec-2-enoyl-[acp] <=> Hexadecanoyl-[acp]. Hexadecanoyl-[acp] + NAD+ <=> trans-Hexadec-2-enoyl-[acp] + NADH + H+ (R04969, EC 1.3.1.9). Catalysed by enoyl-[acyl-carrier protein] reductase I: Clo1313_0720. Alternatively: Hexadecanoyl-[acp] + NADP+ <=> trans-Hexadec-2-enoyl-[acp] + NADPH + H+ (R04970, EC 1.3.1.10). Catalysed by enoyl-[acyl-carrier protein] reductase I: Clo1313_0720.

Reaction sequence 2 (genes listed for only part of it)
Step 1: Acetyl-CoA <=> Malonyl-CoA. Reaction R00742. No gene is listed for this step.
Step 2: Malonyl-CoA => Malonyl-[acyl-carrier protein]. Malonyl-CoA + Acyl-carrier protein <=> CoA + Malonyl-[acyl-carrier protein] (R01626, EC 2.3.1.39). Catalysed by [acyl-carrier-protein] S-malonyltransferase: Clo1313_1282.
Step 3: From the substrate of step 1: Acetyl-CoA => Acetyl-[acyl-carrier protein]. Reaction R01624. No gene is listed for this step.
Step 4: Acetyl-[acyl-carrier protein] + Malonyl-[acyl-carrier protein] => Acetoacetyl-[acp]. Reaction R04355 (Clo1313_1285), as in step 1 of reaction sequence 1.
- Alternative to steps 3-4: Acetyl-CoA + Malonyl-[acyl-carrier protein] => Acetoacetyl-[acp]. Acetyl-CoA + Malonyl-[acyl-carrier protein] <=> Acetoacetyl-[acp] + CoA + CO2 (R10707, EC 2.3.1.180). Catalysed by 3-oxoacyl-[acyl-carrier-protein] synthase III: Clo1313_1281, Clo1313_2100, Clo1313_2102.

Further reactions
- Hexadecanoic acid => Palmitoyl-CoA. ATP + Hexadecanoic acid + CoA <=> AMP + Palmitoyl-CoA + Diphosphate (R01280, EC 6.2.1.3). Catalysed by long-chain-fatty-acid---CoA ligase: Clo1313_0677, Clo1313_1024, Clo1313_2099.
- Acyl-[acyl-carrier protein] + Malonyl-[acyl-carrier protein] => 3-Oxoacyl-[acyl-carrier protein]. Acyl-[acyl-carrier protein] + Malonyl-[acyl-carrier protein] <=> 3-Oxoacyl-[acyl-carrier protein] + CO2 + Acyl-carrier protein (R02768, EC 2.3.1.179). Catalysed by 3-oxoacyl-[acyl-carrier-protein] synthase II: Clo1313_1285.
- 3-Oxoacyl-[acyl-carrier protein] <=> (3R)-3-Hydroxyacyl-[acyl-carrier protein]. (3R)-3-Hydroxyacyl-[acyl-carrier protein] + NADP+ <=> 3-Oxoacyl-[acyl-carrier protein] + NADPH + H+ (R02767, EC 1.1.1.100). Catalysed by 3-oxoacyl-[acyl-carrier protein] reductase: Clo1313_1283.
- (3R)-3-Hydroxyacyl-[acyl-carrier protein] <=> trans-2,3-Dehydroacyl-[acyl-carrier protein]. (3R)-3-Hydroxyacyl-[acyl-carrier protein] <=> trans-2,3-Dehydroacyl-[acyl-carrier protein] + H2O (R10208, EC 4.2.1.59). Catalysed by 3-hydroxyacyl-[acyl-carrier-protein] dehydratase: Clo1313_0213.
- trans-2,3-Dehydroacyl-[acyl-carrier protein] <=> Acyl-[acyl-carrier protein]. Acyl-[acyl-carrier protein] + NAD+ <=> trans-2,3-Dehydroacyl-[acyl-carrier protein] + NADH + H+ (R01403, EC 1.3.1.9). Catalysed by enoyl-[acyl-carrier protein] reductase I: Clo1313_0720.
- trans-2,3-Dehydroacyl-[acyl-carrier protein] <=> Acyl-[acyl-carrier protein]. Acyl-[acyl-carrier protein] + NADP+ <=> trans-2,3-Dehydroacyl-[acyl-carrier protein] + NADPH + H+ (R01404, EC 1.3.1.10). Catalysed by enoyl-[acyl-carrier protein] reductase I: Clo1313_0720.
- Hexadecanoyl-[acp] + Malonyl-[acyl-carrier protein] => 3-Oxostearoyl-[acp]. Hexadecanoyl-[acp] + Malonyl-[acyl-carrier protein] <=> 3-Oxostearoyl-[acp] + Acyl-carrier protein + CO2 (R07762, EC 2.3.1.179). Catalysed by 3-oxoacyl-[acyl-carrier-protein] synthase II: Clo1313_1285.
- 3-Oxostearoyl-[acp] <=> (3R)-3-Hydroxyoctadecanoyl-[acyl-carrier protein]. 3-Oxostearoyl-[acp] + NADPH + H+ <=> (3R)-3-Hydroxyoctadecanoyl-[acyl-carrier protein] + NADP+ (R07763, EC 1.1.1.100). Catalysed by 3-oxoacyl-[acyl-carrier protein] reductase: Clo1313_1283.
- (3R)-3-Hydroxyoctadecanoyl-[acyl-carrier protein] <=> (2E)-Octadecenoyl-[acp]. (3R)-3-Hydroxyoctadecanoyl-[acyl-carrier protein] <=> (2E)-Octadecenoyl-[acp] + H2O (R07764, EC 2.3.1.-, 4.2.1.-). Catalysed by 3-hydroxyacyl-[acyl-carrier-protein] dehydratase: Clo1313_0213.
- (2E)-Octadecenoyl-[acp] <=> Octadecanoyl-[acyl-carrier protein]. (2E)-Octadecenoyl-[acp] + NADH + H+ <=> Octadecanoyl-[acyl-carrier protein] + NAD+ (R07765, EC 1.3.1.9). Catalysed by enoyl-[acyl-carrier protein] reductase I: Clo1313_0720.
- Long-chain fatty acid => Long-chain acyl-CoA. ATP + Long-chain fatty acid + CoA <=> AMP + Diphosphate + Long-chain acyl-CoA (R00390, EC 6.2.1.3). Catalysed by long-chain-fatty-acid---CoA ligase: Clo1313_0677, Clo1313_1024, Clo1313_2099.

Other genes on the map
- Clo1313_1284: acyl carrier protein [K02078]
- Clo1313_2101: phosphopantetheine-binding protein [K02078]
- Clo1313_2900: phosphopantetheine-binding protein [K02078]

The pathway described above: Fatty acid biosynthesis - Acetivibrio thermocellus DSM 1313
KEGG pathway ctx00061
Class: Metabolism > Lipid metabolism

Modules complete in this genome
- beta-Oxidation, acyl-CoA synthesis (M00086)
- Fatty acid biosynthesis, elongation (M00083)
